AGORA2 Salmonella enterica subsp houtenae serovar 16 z4 z32 str RKS3027: Biotin metabolism
Organism: Salmonella enterica subsp houtenae serovar 16 z4 z32 str RKS3027
17 reactions and 9 genes.

1. 8-amino-7-oxononanoate synthase, EC 2.3.1.47
   L-alanine + H+ + Pimeloyl-CoA <-> 8-Amino-7-oxononanoate + CO2 + CoA  (cytosol)

2. adenosylmethionine-8-amino-7-oxononanoate transaminase, EC 2.6.1.62
   8-Amino-7-oxononanoate + S-Adenosyl-L-methionine <-> S-Adenosyl-4-methylthio-2-oxobutanoate + 7,8-Diaminononanoate  (cytosol)
   Genes: 1240348.7.723.peg

3. dethiobiotin synthase, EC 6.3.3.3
   ATP + CO2 + 7,8-Diaminononanoate -> ADP + Dethiobiotin + 3 H+ + phosphate  (cytosol)
   Genes: 1240348.7.1351.peg or 1240348.7.727.peg

4. Biotin synthase, EC 2.8.1.6
   S-Adenosyl-L-methionine + Dethiobiotin + Sulfur -> Biotin + 5-Deoxyadenosine + H+ + L-methionine  (cytosol)
   Genes: 1240348.7.724.peg

5. Biotin sulfoxide reductase, EC 1.-.-.-
   d-biotin d-sulfoxide + H+ + NADH -> Biotin + H2O + NAD+  (cytosol)
   Genes: D088_RS1000000988000

6. Biotin sulfoxide reductase, EC 1.-.-.-
   d-biotin d-sulfoxide + H+ + NADPH -> Biotin + H2O + NADP+  (cytosol)
   Genes: D088_RS1000000988000

7. biotin-carboxyl-carrier-protein:carbon-dioxide ligase (ADP-forming)
   Holocarboxylase (biotin covalent bound to Lys residue of apoC) + ATP + Bicarbonate -> ADP + Carboxybiotin-carboxyl-carrier protein + H+ + phosphate  (cytosol)
   Genes: unknown gene and D088_RS1000000989670 and D088_RS1000000986165 and D088_RS1000000986160

8. Malonyl-CoA methyltransferase BioC, EC 2.1.1.197
   S-Adenosyl-L-methionine + Malonyl-CoA -> S-Adenosyl-L-homocysteine + Malonyl-CoA methyl ester  (cytosol)

9. Malonyl-CoA condensation catalyzed by FabH
   H+ + Malonyl-[acyl-carrier protein] + Malonyl-CoA methyl ester -> 3-ketoglutaryl-ACP methyl ester + CO2 + CoA  (cytosol)

10. 3-ketoacyl-ACP-reductase (FabG)
   3-ketoglutaryl-ACP methyl ester + H+ + NADPH -> 3-hydroxyglutaryl-ACP methyl ester + NADP+  (cytosol)

11. 3-hydroxyacyl-ACP-dehydratase (FabZ)
   3-hydroxyglutaryl-ACP methyl ester -> Enoylglutaryl-ACP methyl ester + H2O  (cytosol)

12. Enoyl-ACP-reductase (FabI)
   Enoylglutaryl-ACP methyl ester + H+ + NADPH -> Glutaryl-ACP methyl ester + NADP+  (cytosol)

13. Glutaryl-ACP condensation catalyzed by FabB or FabF
   Glutaryl-ACP methyl ester + H+ + Malonyl-[acyl-carrier protein] -> 3-ketopimeloyl-ACP methyl ester + acyl carrier protein + CO2  (cytosol)

14. 3-ketoacyl-ACP-reductase (FabG)
   3-ketopimeloyl-ACP methyl ester + H+ + NADPH -> 3-hydroxypimeloyl-ACP methyl ester + NADP+  (cytosol)

15. 3-hydroxyacyl-ACP-dehydratase (FabZ)
   3-hydroxypimeloyl-ACP methyl ester -> Enoylpimeloyl-ACP methyl ester + H2O  (cytosol)

16. Enoyl-ACP-reductase (FabI)
   Enoylpimeloyl-ACP methyl ester + H+ + NADPH -> NADP+ + Pimeloyl-ACP methyl ester  (cytosol)

17. Cleavage of ester from pimeloyl-ACP methyl ester (BioH), EC 3.1.1.85
   H2O + Pimeloyl-ACP methyl ester -> H+ + methanol + Pimeloyl-ACP  (cytosol)
   Genes: 1240348.7.3386_4.peg